AGORA2 Campylobacter jejuni subsp jejuni 1997 7: Sulfur metabolism
Organism: Campylobacter jejuni subsp jejuni 1997 7
5 reactions and 7 genes.

1. S-Alkyl-L-cysteine S-oxide alkyl-sulfenate-lyase (ACOASL)
   S-Alkyl-L-cysteine S-oxide <-> 2-aminoacrylic acid + Alkyl sulfenate  (cytosol)
   Genes: CJE21_RS06285 or WP_002855396.1

2. thiol-containing-reductant:hydroperoxide oxidoreductase (H2O2OR)
   2 Aryl thiol + Hydroperoxide <-> H2O + alcohol + Oxidized thiol-containing reductant (R-S-S-R)  (cytosol)
   Genes: WP_002857542.1

3. 2-mercaptoethanesulfonate,acetoacetate:NADP+ oxidoreductase (MESAAOR)
   Acetoacetate + Coenzyme M + NADP+ <-> CO2 + NADPH + 2-(2-Oxopropylthio)ethanesulfonate  (cytosol)
   Genes: WP_002851648.1

4. Thioredoxin reductase (EC 1.8.1.9) (TRDRr)
   H+ + NADPH + Oxidized thioredoxin <-> NADP+ + Reduced thioredoxin  (cytosol)
   Genes: CJE21_RS01095 or CJE21_RS03195

5. Thiosulfate thiol sulfurtransferase (TSULST)
   2 Reduced glutathione + thiosulfate(2-) <-> Oxidized glutathione + Hydrogen sulfide + Sulfite  (cytosol)
   Genes: CJE21_RS06580